Fatty acid synthesis in an organism or community that the file does not name
Subsystem of E_lenta (behzadk/ParaGEM), a genome-scale metabolic model of an organism or community that the file does not name. It holds 6 reactions.
The model file names no subsystems; reactions are grouped by the subsystem or pathway that their identifiers have in BiGG, VMH, KEGG or MetaCyc, so a group may be only a fragment of its pathway.

- 14 H+ + 5 Malonyl-CoA + 10 NADPH + Isobutyryl-CoA → 5 CO2 + 6 CoA + 4 H2O + 10 NADP+ + Fatty acid (Iso-C14:0) in the cytosol. B-ketoacyl synthetase (Iso-C14:0) (EC 2.3.1.41), no gene assigned.
- 17 H+ + 6 Malonyl-CoA + 12 NADPH + Isovaleryl-CoA → 6 CO2 + 7 CoA + 5 H2O + 12 NADP+ + Fatty acid (Iso-C17:0) in the cytosol. B-ketoacyl synthetase (Iso-C17:0) (EC 2.3.1.41), no gene assigned.
- 17 H+ + 6 Malonyl-CoA + 12 NADPH + 2-Methylbutanoyl-CoA → 6 CO2 + 7 CoA + 5 H2O + 12 NADP+ + Fatty acid (Anteiso-C17:0) in the cytosol. B-ketoacyl synthetase (Anteiso-C17:0) (EC 2.3.1.41), no gene assigned.
- 14 H+ + 5 Malonyl-CoA + 10 NADPH + Isovaleryl-CoA → 5 CO2 + 6 CoA + 4 H2O + 10 NADP+ + Fatty acid (Iso-C15:0) in the cytosol. B-ketoacyl synthetase (Iso-C15:0) (EC 2.3.1.41), no gene assigned.
- 14 H+ + 5 Malonyl-CoA + 10 NADPH + 2-Methylbutanoyl-CoA → 5 CO2 + 6 CoA + 4 H2O + 10 NADP+ + Fatty acid (Anteiso-C15:0) in the cytosol. B-ketoacyl synthetase (Anteiso-C15:0) (EC 2.3.1.41), no gene assigned.
- 17 H+ + 6 Malonyl-CoA + 12 NADPH + Isobutyryl-CoA → 6 CO2 + 7 CoA + 5 H2O + 12 NADP+ + Fatty acid (iso-C16:0) in the cytosol. B-ketoacyl synthetase (Iso-C16:0) (EC 2.3.1.41), no gene assigned.